One subsystem of bin33.mdl (vicru93/Community-scale-metabolic-modelling-in-AD), a genome-scale metabolic model of an organism or community that the file does not name: 3 reactions and 6 genes.
The model file names no subsystems; reactions are grouped by the subsystem or pathway that their identifiers have in BiGG, VMH, KEGG or MetaCyc, so a group may be only a fragment of its pathway.

reaction | equation | compartment | EC | gene rule | PMID
[c0] | H2O + (8S)-3',8-cyclo-7,8-dihydroguanosine 5'-triphosphate <-> PPi + 8-amino-2,12,12-trihydroxy-4,4a,5a,6,9,10,11,11a,12,12a-decahydro-[1,3,2]dioxaphosphinino[4',5':5,6]pyrano[3,2-g]pteridine 2-oxide | cytosol | 4.6.1.17 | bin33.fa_assembly.RAST.CDS.554_mRNA and bin33.fa_assembly.RAST.CDS.554 | -
ATP:molybdopterin adenylyltransferase | ATP + Molybdopterin <-> PPi + 5'-O-{[({[(5aR,8R,9aR)-2-amino-4-oxo-6-sulfanyl-7-sulfido-3,5,5a,8,9a,10-hexahydro-4H-pyrano[3,2-g]pteridin-8-yl]methoxy}phosphinato)oxy]phosphinato}adenosine | cytosol | 2.7.7.75 | bin33.fa_assembly.RAST.CDS.1085 and bin33.fa_assembly.RAST.CDS.1085_mRNA | -
adenylyl-molybdopterin:molybdate molybdate transferase (AMP-forming) | H+ + Molybdate + 5'-O-{[({[(5aR,8R,9aR)-2-amino-4-oxo-6-sulfanyl-7-sulfido-3,5,5a,8,9a,10-hexahydro-4H-pyrano[3,2-g]pteridin-8-yl]methoxy}phosphinato)oxy]phosphinato}adenosine -> H2O + AMP + Mo-molybdopterin | cytosol | 2.10.1.1 | bin33.fa_assembly.RAST.CDS.2308_mRNA and bin33.fa_assembly.RAST.CDS.2308 | -

Genes: bin33.fa_assembly.RAST.CDS.554_mRNA, bin33.fa_assembly.RAST.CDS.554, bin33.fa_assembly.RAST.CDS.2308_mRNA, bin33.fa_assembly.RAST.CDS.2308, bin33.fa_assembly.RAST.CDS.1085, bin33.fa_assembly.RAST.CDS.1085_mRNA

Subsystem: molybdenum cofactor biosynthesis